Nicotinate and nicotinamide metabolism in an organism or community that the file does not name
Subsystem of SRR9219895.asm1 (Gibbons-Lab/2021_microbiome_course_data), a genome-scale metabolic model of an organism or community that the file does not name. It holds 3 reactions and 3 genes.
The model file names no subsystems; reactions are grouped by the subsystem or pathway that their identifiers have in BiGG, VMH, KEGG or MetaCyc, so a group may be only a fragment of its pathway.

- L-Aspartate + NAD+ => 2 H+ + Iminoaspartate + NADH in the cytosol. L-aspartate oxidase (EC 1.4.1.21), encoded by k141_131_38 or k141_131_39.
- L-Aspartate + NADP+ => 2 H+ + Iminoaspartate + NADPH in the cytosol. L-aspartate oxidase (EC 1.4.1.21), encoded by k141_131_38.
- H+ + Nicotinate + 5-Phospho-alpha-D-ribose 1-diphosphate <=> Nicotinate D-ribonucleotide + Diphosphate in the cytosol. NAPRTase (rev) (EC 2.4.2.11), encoded by k141_28_9.

Genes: k141_131_38, k141_131_39, k141_28_9